De Novo Triacylglycerol Biosynthesis TG(14:0/20:1(11Z)/22:1(13Z)) (SMP0016504, PW017379)

Organism: Homo sapiens
Category: Metabolic

Reactions and transport
1. NADH + Dihydroxyacetone phosphate + Hydrogen Ion => NAD + Glycerol 3-phosphate; enzyme: Glycerol-3-phosphate dehydrogenase [NAD(+)], cytoplasmic (GPD1)
2. Tetradecanoyl-CoA + Glycerol 3-phosphate => Coenzyme A + LPA(14:0/0:0); enzyme: Glycerol-3-phosphate acyltransferase 1, mitochondrial (GPAM)
3. Gondoyl-CoA + LPA(14:0/0:0) => Coenzyme A + PA(14:0/20:1(11Z)); enzyme: 1-acyl-sn-glycerol-3-phosphate acyltransferase alpha (AGPAT1)
4. Water + PA(14:0/20:1(11Z)) => DG(14:0/20:1(11Z)/0:0) + Phosphate; enzyme: Phosphatidate phosphatase LPIN1 (LPIN1)
5. DG(14:0/20:1(11Z)/0:0) + Erucoyl-CoA => Coenzyme A + TG(14:0/20:1(11Z)/22:1(13Z)); enzyme: Diacylglycerol O-acyltransferase 1 (DGAT1)

Linked pathways
Glycolysis via Dihydroxyacetone phosphate

Proteins
Glycerol-3-phosphate acyltransferase 1, mitochondrial (GPAM, Q9HCL2); Glycerol-3-phosphate dehydrogenase [NAD(+)], cytoplasmic (GPD1, P21695); 1-acyl-sn-glycerol-3-phosphate acyltransferase alpha (AGPAT1, Q99943); Diacylglycerol O-acyltransferase 1 (DGAT1, O75907); Phosphatidate phosphatase LPIN1 (LPIN1, Q14693)

Metabolites
Coenzyme A; DG(14:0/20:1(11Z)/0:0); Dihydroxyacetone phosphate; Erucoyl-CoA; Glycerol 3-phosphate; Gondoyl-CoA; Hydrogen Ion; LPA(14:0/0:0); NAD; NADH; PA(14:0/20:1(11Z)); Phosphate; TG(14:0/20:1(11Z)/22:1(13Z)); Tetradecanoyl-CoA; Water

Summary
A triglyceride (TG, triacylglycerol, TAG, or triacylglyceride) is an ester derived from glycerol and three fatty acids. Triglycerides are the main constituents of body fat in humans and other animals, as well as vegetable fat. They are also present in the blood to enable the bidirectional transference of adipose fat and blood glucose from the liver, and are a major component of human skin oils. (Wikipedia) De novo biosynthesis of triglycerides is also known as the phosphatidic acid pathway, and it is mainly associated with the liver and adipose tissue. All membrane-localized enzymes are coloured dark green in the image. First, dihydroxyacetone phosphate (or glycerone phosphate) from glycolysis is used by the cytosolic enzyme glycerol-3-phosphate dehydrogenase [NAD(+)] to synthesize sn-glycerol 3-phosphate. Second, the mitochondrial outer membrane enzyme glycerol-3-phosphate acyltransferase esterifies an acyl-group to the sn-1 position of sn-glycerol 3-phosphate to form 1-acyl-sn-glycerol 3-phosphate (lysophosphatidic acid or LPA). The next three steps are localized to the endoplasmic reticulum membrane. The enzyme 1-acyl-sn-glycerol-3-phosphate acyltransferase converts LPA into phosphatidic acid (1,2-diacyl-sn-glycerol 3-phosphate) by esterifying an acyl-group to the sn-2 position of the glycerol backbone. Next, magnesium-dependent phosphatidate phosphatase catalyzes the conversion of phosphatidic acid into diacylglycerol. Last, the enzyme diacylglycerol O-acyltransferase synthesizes triacylglycerol from diacylglycerol and a fatty acyl-CoA.

References
PMID 18238778, PMID 21873652, PMID 16214399, PMID 8944226, PMID 24549054, PMID 7772607, PMID 14702039, PMID 17974005